Shigella_3 (cgj-tang/MAMBO_MCMC_run): Fatty acid biosynthesis
Organism: Shigella sonnei Ss046
28 reactions and 9 genes.
The model file names no subsystems; reactions are grouped by the subsystem or pathway that their identifiers have in BiGG, VMH, KEGG or MetaCyc, so a group may be only a fragment of its pathway.

- NADH + 2 H+ + (2E)-Dodecenoyl-[acp] => NAD + Dodecanoyl-ACP in the cytosol_0. Dodecanoyl acyl carrier protein malonyl CoA C acyltransferasedecarboxylating oxoacyl and enoyl reducing (EC 1.3.1.9, 2.3.1.86), encoded by fig|300269.12.peg.2234.
- Dodecanoyl-ACP + Malonyl-acyl-carrierprotein- => CO2 + 3-oxotetradecanoyl-acp + ACP in the cytosol_0. dodecanoyl acyl carrier protein malonyl acyl carrier protein C acyltransferase decarboxylating (EC 2.3.1.179, 2.3.1.180, 2.3.1.41), encoded by ((fig|300269.12.peg.1314) and (fig|300269.12.peg.1318)) or (fig|300269.12.peg.2863).
- NADP + HMA <=> NADPH + 3-oxotetradecanoyl-acp in the cytosol_0. 3R 3 Hydroxytetradecanoyl acyl carrier protein NADP oxidoreductase (EC 1.1.1.100, 2.3.1.85, 2.3.1.86), encoded by fig|300269.12.peg.1316.
- CoA + H+ + hexadecanoyl-acp <=> Palmitoyl-CoA + ACP in the cytosol_0. Acyl carrier protein acetyltransferase, encoded by fig|300269.12.peg.1315.
- H+ + Malonyl-CoA + ACP <=> CoA + Malonyl-acyl-carrierprotein- in the cytosol_0. Malonyl CoA acyl carrier protein S malonyltransferase (EC 2.3.1.39, 2.3.1.85, 2.3.1.86), encoded by fig|300269.12.peg.1315.
- Butyryl-ACP + Malonyl-acyl-carrierprotein- => CO2 + 3-Oxohexanoyl-[acp] + ACP in the cytosol_0. butyryl acyl carrier protein malonyl acyl carrier protein C acyltransferase decarboxylating (EC 2.3.1.179, 2.3.1.180, 2.3.1.41), encoded by ((fig|300269.12.peg.1314) and (fig|300269.12.peg.1318)) or (fig|300269.12.peg.2863).
- NADP + D-3-Hydroxyhexanoyl-[acp] <=> NADPH + 3-Oxohexanoyl-[acp] in the cytosol_0. (3R)-3-Hydroxyhexanoyl-[acyl-carrier-protein]:NADP+ oxidoreductase (EC 1.1.1.100, 2.3.1.85, 2.3.1.86), encoded by fig|300269.12.peg.1316.
- H2O + Octanoyl-ACP <=> H+ + octanoate + ACP in the cytosol_0. fatty-acyl-ACP hydrolase (EC 3.1.2.-, 3.1.2.14), encoded by (fig|300269.12.peg.382) or (fig|300269.12.peg.2657).
- Acetyl-CoA + ACP <=> CoA + Acetyl-ACP in the cytosol_0. acetyl-CoA:[acyl-carrier-protein] S-acetyltransferase (EC 2.3.1.179, 2.3.1.180, 2.3.1.38), encoded by (fig|300269.12.peg.1314) and (fig|300269.12.peg.1318).
- Malonyl-acyl-carrierprotein- + Acetyl-ACP => CO2 + Acetoacetyl-ACP + ACP in the cytosol_0. Acyl acyl carrier protein malonyl acyl carrier protein C acyltransferase decarboxylating (EC 2.3.1.179, 2.3.1.180, 2.3.1.41), encoded by ((fig|300269.12.peg.1314) and (fig|300269.12.peg.1318)) or (fig|300269.12.peg.2863).
- NADP + (R)-3-Hydroxybutanoyl-[acyl-carrier protein] <=> NADPH + Acetoacetyl-ACP in the cytosol_0. (3R)-3-Hydroxybutanoyl-[acyl-carrier protein]:NADP+ oxidoreductase (EC 1.1.1.100, 2.3.1.85, 2.3.1.86), encoded by fig|300269.12.peg.1316.
- H2O + Decanoyl-ACP <=> H+ + Decanoate + ACP in the cytosol_0. fatty-acyl-ACP hydrolase (EC 3.1.2.-, 3.1.2.14), encoded by (fig|300269.12.peg.382) or (fig|300269.12.peg.2657).
- H+ + Hexanoyl-ACP + Malonyl-acyl-carrierprotein- => CO2 + 3-oxooctanoyl-acp + ACP in the cytosol_0. hexanoyl acyl carrier protein malonyl acyl carrier protein C acyltransferase decarboxylating (EC 2.3.1.179, 2.3.1.180, 2.3.1.41), encoded by ((fig|300269.12.peg.1318) and (fig|300269.12.peg.1314)) or (fig|300269.12.peg.2863).
- NADP + (R)-3-Hydroxyoctanoyl-[acyl-carrier protein] <=> NADPH + H+ + 3-oxooctanoyl-acp in the cytosol_0. (3R)-3-Hydroxyoctanoyl-[acyl-carrier-protein]:NADP+ oxidoreductase (EC 1.1.1.100, 2.3.1.85, 2.3.1.86), encoded by fig|300269.12.peg.1316.
- Decanoyl-ACP + Malonyl-acyl-carrierprotein- => CO2 + 3-oxododecanoyl-acp + ACP in the cytosol_0. Decanoyl acyl carrier protein malonyl acyl carrier protein C acyltransferase decarboxylating (EC 2.3.1.179, 2.3.1.180, 2.3.1.41), encoded by ((fig|300269.12.peg.1314) and (fig|300269.12.peg.1318)) or (fig|300269.12.peg.2863).
- NADP + D-3-Hydroxydodecanoyl-[acp] <=> NADPH + 3-oxododecanoyl-acp in the cytosol_0. (3R)-3-Hydroxydodecanoyl-[acyl-carrier-protein]:NADP+ oxidoreductase (EC 1.1.1.100, 2.3.1.85, 2.3.1.86), encoded by fig|300269.12.peg.1316.
- Myristoyl-ACP + Malonyl-acyl-carrierprotein- => CO2 + 3-oxohexadecanoyl-acp + ACP in the cytosol_0. Tetradecanoyl acyl carrier protein malonyl acyl carrier protein C acyltransferase decarboxylating (EC 2.3.1.179, 2.3.1.180, 2.3.1.41), encoded by ((fig|300269.12.peg.1318) and (fig|300269.12.peg.1314)) or (fig|300269.12.peg.2863).
- NADP + R-3-hydroxypalmitoyl-acyl-carrierprotein- <=> NADPH + 3-oxohexadecanoyl-acp in the cytosol_0. (3R)-3-Hydroxypalmitoyl-[acyl-carrier-protein]:NADP+ oxidoreductase (EC 1.1.1.100, 2.3.1.85, 2.3.1.86), encoded by fig|300269.12.peg.1316.
- Octanoyl-ACP + Malonyl-acyl-carrierprotein- => CO2 + 3-oxodecanoyl-acp + ACP in the cytosol_0. Octanoyl acyl carrier protein malonyl acyl carrier protein C acyltransferase decarboxylating (EC 2.3.1.179, 2.3.1.180, 2.3.1.41), encoded by ((fig|300269.12.peg.1314) and (fig|300269.12.peg.1318)) or (fig|300269.12.peg.2863).
- NADP + (R)-3-Hydroxydecanoyl-[acyl-carrier protein] <=> NADPH + H+ + 3-oxodecanoyl-acp in the cytosol_0. (3R)-3-Hydroxydecanoyl-[acyl-carrier-protein]:NADP+ oxidoreductase (EC 1.1.1.100, 2.3.1.85, 2.3.1.86), encoded by fig|300269.12.peg.1316.
- NADH + 2 H+ + (2E)-Decenoyl-[acp] => NAD + Decanoyl-ACP in the cytosol_0. Decanoyl acyl carrier protein malonyl CoA C acyltransferasedecarboxylating oxoacyl and enoyl reducing (EC 1.3.1.9, 2.3.1.86), encoded by fig|300269.12.peg.2234.
- NADH + 2 H+ + But-2-enoyl-[acyl-carrier protein] => NAD + Butyryl-ACP in the cytosol_0. Butyryl acyl carrier protein malonyl CoA C acyltransferasedecarboxylating oxoacyl and enoyl reducing (EC 1.3.1.9, 2.3.1.86), encoded by fig|300269.12.peg.2234.
- NADH + H+ + (2E)-Octadecenoyl-[acp] <=> NAD + Stearoyl-[acyl-carrier protein] in the cytosol_0. rxn07579 (EC 1.3.1.-, 1.3.1.9), encoded by fig|300269.12.peg.2234.
- NADH + H+ + (2E)-Octenoyl-[acp] => NAD + Octanoyl-ACP in the cytosol_0. Octanoyl acyl carrier protein malonyl CoA C acyltransferasedecarboxylating oxoacyl and enoyl reducing (EC 1.3.1.9, 2.3.1.86), encoded by fig|300269.12.peg.2234.
- ATP + CoA + Palmitate => PPi + AMP + H+ + Palmitoyl-CoA in the cytosol_0. Palmitate:CoA ligase (AMP-forming) (EC 6.2.1.3), encoded by fig|300269.12.peg.1615.
- NADH + H+ + (2E)-Hexadecenoyl-[acp] => NAD + hexadecanoyl-acp in the cytosol_0. Hexadecanoyl acyl carrier protein malonyl CoA C acyltransferasedecarboxylating oxoacyl and enoyl reducing (EC 1.3.1.9, 2.3.1.86), encoded by fig|300269.12.peg.2234.
- NADH + 2 H+ + (2E)-Tetradecenoyl-[acp] => NAD + Myristoyl-ACP in the cytosol_0. Tetradecanoyl acyl carrier protein malonyl CoA C acyltransferasedecarboxylating oxoacyl and enoyl reducing (EC 1.3.1.9, 2.3.1.86), encoded by fig|300269.12.peg.2234.
- NADH + H+ + (2E)-Hexenoyl-[acp] => NAD + Hexanoyl-ACP in the cytosol_0. Hexanoyl acyl carrier protein malonyl CoA C acyltransferasedecarboxylating oxoacyl and enoyl reducing (EC 1.3.1.9, 2.3.1.86), encoded by fig|300269.12.peg.2234.